One subsystem of Path2Models BMID000000142246, a genome-scale metabolic model of Bibersteinia trehalosi USDA-ARS-USMARC-192: 2 reactions and 1 gene.
The model assigns no subsystems; reactions are grouped by the KEGG pathway of their KEGG reaction, so a group may be only a fragment of its pathway. Arrows are two-way because the pipeline did not curate directions.

- 3-Hydroxy-2,6-dimethyl-5-methylene-heptanoyl-CoA ⇌ trans-2-Methyl-5-isopropylhexa-2,5-dienoyl-CoA + H2O in the intracellular. trans-2-Methyl-5-isopropylhexa-2,5-dienoyl-CoA hydro-lyase (EC 4.2.1.17), encoded by WQG_9520.
- 3-Hydroxy-2,6-dimethyl-5-methylene-heptanoyl-CoA ⇌ cis-2-Methyl-5-isopropylhexa-2,5-dienoyl-CoA + H2O in the intracellular. cis-2-Methyl-5-isopropylhexa-2,5-dienoyl-CoA hydro-lyase (EC 4.2.1.17), encoded by WQG_9520.

Subsystem: Limonene and pinene degradation